SRR9205911.asm1 (Gibbons-Lab/2021_microbiome_course_data): Glycolysis / Gluconeogenesis
Organism: an organism or community that the file does not name
29 reactions and 36 genes.
The model file names no subsystems; reactions are grouped by the subsystem or pathway that their identifiers have in BiGG, VMH, KEGG or MetaCyc, so a group may be only a fragment of its pathway.

reaction | equation | compartment | EC | gene rule | PMID
Alcohol dehydrogenase (ethanol, NADP) | Ethanol + Nicotinamide adenine dinucleotide phosphate <=> Acetaldehyde + H+ + Nicotinamide adenine dinucleotide phosphate - reduced | cytosol | 1.1.1.1, 1.1.1.184, 1.1.1.2, 1.1.1.21, 1.1.1.71 | k141_1_54 | -
Enolase | D-Glycerate 2-phosphate <=> H2O + Phosphoenolpyruvate | cytosol | 4.2.1.11 | k141_57_381 | -
Pyruvate kinase | ADP + H+ + Phosphoenolpyruvate => ATP + Pyruvate | cytosol | 2.7.1.40 | k141_31_8 or k141_8_57 | -
L-lactate dehydrogenase | L-Lactate + Nicotinamide adenine dinucleotide <=> H+ + Nicotinamide adenine dinucleotide - reduced + Pyruvate | cytosol | 1.1.1.27 | k141_57_402 | -
Pyruvate dehydrogenase | Coenzyme A + Nicotinamide adenine dinucleotide + Pyruvate => Acetyl-CoA + CO2 + Nicotinamide adenine dinucleotide - reduced | cytosol | 1.2.1.51, 1.2.4.1, 1.8.1.4, 2.3.1.12 | k141_32_1 or k141_55_171 | -
Pyruvate-ferredoxin oxidoreductase | Coenzyme A + 2 Oxidized ferredoxin + Pyruvate => Acetyl-CoA + CO2 + 2 Reduced ferredoxin + H+ | cytosol | 1.2.7.1, 1.2.7.11 | k141_8_28 or (k141_55_153 and k141_55_154 and k141_55_155 and k141_8_28) | -
Phosphoenolpyruvate synthase | ATP + H2O + Pyruvate => AMP + 2 H+ + Phosphoenolpyruvate + Phosphate | cytosol | 2.7.9.2 | k141_49_62 | -
Glucose-1-phosphatase | D-Glucose 1-phosphate + H2O => D-Glucose + Phosphate | cytosol | 3.1.3.10 | k141_43_20 | -
Aldose 1-epimerase (glucose) | D-Glucose (glc__bD_c) <=> D-Glucose (glc__D_c) | cytosol | - | k141_59_22 | -
Hexokinase (D-glucose:ATP) | ATP + D-Glucose => ADP + D-Glucose 6-phosphate + H+ | cytosol | 2.7.1.1, 2.7.1.2 | k141_57_118 or k141_61_3 | -
Glucose-6-phosphate phosphatase | D-Glucose 6-phosphate + H2O => D-Glucose + Phosphate | cytosol | 3.1.3.58, 3.1.3.9 | k141_43_20 | -
Glucose-6-phosphate isomerase | D-Glucose 6-phosphate <=> D-Fructose 6-phosphate | cytosol | 5.3.1.9 | k141_1_188 | -
Fructose 6-phosphate aldolase | D-Fructose 6-phosphate <=> Dihydroxyacetone + Glyceraldehyde 3-phosphate | cytosol | 4.1.2 | k141_15_1 | -
Fructose-bisphosphate aldolase | D-Fructose 1,6-bisphosphate <=> Dihydroxyacetone phosphate + Glyceraldehyde 3-phosphate | cytosol | 4.1.2.13 | k141_55_117 or k141_57_293 | -
Triose-phosphate isomerase | Dihydroxyacetone phosphate <=> Glyceraldehyde 3-phosphate | cytosol | 5.3.1.1 | k141_44_161 or k141_52_70 | -
Glyceraldehyde-3-phosphate dehydrogenase | Glyceraldehyde 3-phosphate + Nicotinamide adenine dinucleotide + Phosphate <=> 3-Phospho-D-glyceroyl phosphate + H+ + Nicotinamide adenine dinucleotide - reduced | cytosol | 1.2.1.12, 1.2.1.59 | k141_0_28 | -
Phosphoglycerate kinase | 3-Phospho-D-glycerate + ATP <=> 3-Phospho-D-glyceroyl phosphate + ADP | cytosol | 2.7.2.3 | k141_44_161 | -
Glucose 6 phosphate isomerase | Beta D glucose 6 phosphate <=> D-Fructose 6-phosphate | cytosol | 5.3.1.9 | k141_1_188 | -
Phosphofructokinase | ATP + D-Fructose 6-phosphate => ADP + D-Fructose 1,6-bisphosphate + H+ | cytosol | 2.7.1.11 | k141_1_85 or k141_43_144 or (k141_1_85 and k141_43_144) | -
Fructose-bisphosphatase | D-Fructose 1,6-bisphosphate + H2O => D-Fructose 6-phosphate + Phosphate | cytosol | 3.1.3.11 | k141_8_34 | -
Glucose-6-phosphateisomerase,glycosome | Alpha-D-glucose 6 phosphate <=> D-Fructose 6-phosphate | cytosol | - | k141_1_188 | -
Phosphofructokinase (ppi-dependent | D-Fructose 1,6-bisphosphate + H+ + Phosphate => D-Fructose 6-phosphate + Diphosphate | cytosol | 2.7.1.90 | k141_43_144 | -
Glucose-1-phosphatase | D-Glucose 1-phosphate + H2O => D-Glucose + Phosphate | periplasm | 3.1.3.10 | k141_9_44 | -
Glycine-cleavage complex | Dihydrolipolprotein H2S2X + Nicotinamide adenine dinucleotide => H+ + Lipoylprotein S2X + Nicotinamide adenine dinucleotide - reduced | cytosol | 1.8.1.4 | k141_32_1 or k141_55_171 or (k141_32_1 and k141_55_171) or (k141_55_171 and k141_57_342 and k141_57_403) | -
Phosphoenolpyruvate carboxykinase (GTP) | GTP + Oxaloacetate => CO2 + GDP + Phosphoenolpyruvate | cytosol | 4.1.1.32 | k141_57_154 | -
Phosphoglucomutase | D-Glucose 1-phosphate <=> Alpha-D-glucose 6 phosphate | cytosol | 5.4.2.2, 5.4.2.5 | k141_55_187 | -
Phosphoglycerate mutase | D-Glycerate 2-phosphate <=> 3-Phospho-D-glycerate | cytosol | 5.4.2.1, 5.4.2.11, 5.4.2.12 | k141_43_61 or k141_55_115 | -
1,4-alpha-glucan branching enzyme (glycogen -> bglycogen) | Glycogen C6H10O5 => Branching glycogen | cytosol | 2.4.1.18 | k141_32_26 or k141_43_246 | -
Glycogen debranching enzyme (bglycogen -> glycogen) | Branching glycogen => Glycogen C6H10O5 | cytosol | 2.4.1.18 | k141_52_42 | -